Organism: Pseudomonas aeruginosa
Category: Metabolite Pathway / Metabolic
Propagated by homology from SMP0001726

Steps
1. Dihydroxyacetone phosphate + Hydrogen Ion + NADPH => NADP + Glycerol 3-phosphate; catalyst: glycerol-3-phosphate dehydrogenase (aerobic); EC 1.1.1.94
2. CDP-DG(14:0/17:0cycw7) + Glycerol 3-phosphate => Cytidine monophosphate + Hydrogen Ion + PGP(14:0/17:0cycw7); EC 2.7.8.5
3. Water + PGP(14:0/17:0cycw7) => PG(14:0/17:0cycw7) + Phosphate; catalyst: phosphatidylglycerophosphatase
4. PG(14:0/17:0cycw7) + PG(17:0cycw7/18:1(9Z)) => Glycerol + CL(17:0cycw7/18:1(9Z)/14:0/17:0cycw7); catalyst: cardiolipin synthase (clsA); EC 2.7.8.-
5. 9,10-Methylenehexadecanoyl-CoA + Glycerol 3-phosphate => Coenzyme A + LPA(17:0cycw7/0:0); catalyst: Glycerol-3-phosphate acyltransferase (plsB)
6. LPA(17:0cycw7/0:0) + Oleoyl-CoA => Coenzyme A + PA(17:0cycw7/18:1(9Z))
7. PA(17:0cycw7/18:1(9Z)) + Cytidine triphosphate + Hydrogen Ion => Pyrophosphate + CDP-DG(17:0cycw7/18:1(9Z))
8. L-Serine + CDP-DG(17:0cycw7/18:1(9Z)) => Cytidine monophosphate + PS(17:0cycw7/18:1(9Z)) + Hydrogen Ion
9. PS(17:0cycw7/18:1(9Z)) + Hydrogen Ion => Carbon dioxide + PE(17:0cycw7/18:1(9Z)); catalyst: Phosphatidylserine decarboxylase proenzyme (psd)
10. PG(14:0/17:0cycw7) + PE(17:0cycw7/18:1(9Z)) => Ethanolamine + CL(17:0cycw7/18:1(9Z)/14:0/17:0cycw7)
11. LPA(17:0cycw7/0:0) + acyl-[acp] => a holo-[acyl-carrier protein] + PA(17:0cycw7/18:1(9Z)); EC 2.3.1.51
12. acyl-[acp] + Glycerol 3-phosphate => LPA(17:0cycw7/0:0) + a holo-[acyl-carrier protein]; catalyst: Glycerol-3-phosphate acyltransferase (plsB); EC 2.3.1.15

Linked pathways
Glycolysis and Pyruvate Dehydrogenase (SMP0000807) via Dihydroxyacetone phosphate

Proteins
Cardiolipin synthase A (clsA, B7V5T6); acyl-[acp]; Phosphatidylserine decarboxylase proenzyme (psd, A6VD70); Glycerol-3-phosphate acyltransferase (plsB, B7V2U0)

Metabolites
9,10-Methylenehexadecanoyl-CoA; CDP-DG(14:0/17:0cycw7); CDP-DG(17:0cycw7/18:1(9Z)); CL(17:0cycw7/18:1(9Z)/14:0/17:0cycw7); Carbon dioxide; Coenzyme A; Cytidine monophosphate; Cytidine triphosphate; Dihydroxyacetone phosphate; Ethanolamine; Glycerol; Glycerol 3-phosphate; Hydrogen Ion; L-Serine; LPA(17:0cycw7/0:0); NADP; NADPH; Oleoyl-CoA; PA(17:0cycw7/18:1(9Z)); PE(17:0cycw7/18:1(9Z)); PG(14:0/17:0cycw7); PG(17:0cycw7/18:1(9Z)); PGP(14:0/17:0cycw7); PS(17:0cycw7/18:1(9Z)); Phosphate; Pyrophosphate; Water; a holo-[acyl-carrier protein]

Summary
Phospholipids are membrane components in P. aeruginosa. All phospholipids contain sn-glycerol-3-phosphate esterified with fatty acids at the sn-1 and sn-2 positions. The reaction starts from a glycerone phosphate (dihydroxyacetone phosphate) produced in glycolysis. The glycerone phosphate is transformed into an sn-glycerol 3-phosphate (glycerol 3 phosphate) by NADPH-driven glycerol-3-phosphate dehydrogenase. sn-Glycerol 3-phosphate is transformed to a 1-acyl-sn-glycerol 3-phosphate (lysophosphatidic acid). This can be achieved by an sn-glycerol-3-phosphate acyltransferase that interacts either with a long-chain acyl-CoA or with an acyl-[acp]. The 1-acyl-sn-glycerol 3-phosphate is transformed into a 1,2-diacyl-sn-glycerol 3-phosphate (phosphatidic acid) through a 1-acylglycerol-3-phosphate O-acyltransferase. This compound is then converted into a CPD-diacylglycerol through a CTP phosphatidate cytididyltransferase. CPD-diacylglycerol can be transformed either into an L-1-phosphatidylserine or an L-1-phosphatidylglycerol-phosphate through a phosphatidylserine synthase or a phosphatidylglycerophosphate synthase, respectively. The L-1-phosphatidylserine transforms into L-1-phosphatidylethanolamine through a phosphatidylserine decarboxylase. On the other hand, L-1-phosphatidylglycerol-phosphate gets transformed into an L-1-phosphatidyl-glycerol through a phosphatidylglycerophosphatase. These 2 products combine to produce a cardiolipin and an ethanolamine. The L-1 phosphatidyl-glycerol can also interact with cardiolipin synthase resulting in a glycerol and a cardiolipin.

References
PMID 17038190, PMID 28767643, PMID 8654980, PMID 10984043, PMID 19047519

Pathway: Phospholipid Biosynthesis CL(17:0cycw7/18:1(9Z)/14:0/17:0cycw7) (SMP0122036, PW123344)